adenosylcobalamin salvage from cobalamin in an organism or community that the file does not name
Subsystem of output_pathwaytools_ec042 (PaulineGHG/aucomana), a genome-scale metabolic model of an organism or community that the file does not name. It holds 5 reactions and 3 genes.

1. ethanolamine utilization cobalamin adenosyltransferase
   cob(I)alamin-[corrinoid adenosyltranferase] + ATP → adenosylcob(III)alamin-[corrinoid adenosyltranferase] + triphosphate  (cytosol)
   Genes: (EC042_2658) or (EC042_0748) or (EC042_1395)

2. ethanolamine utilization cobalamin adenosyltransferase
   adenosylcob(III)alamin-[corrinoid adenosyltranferase] → adenosylcobalamin + a  (cytosol)
   Genes: (EC042_2658) or (EC042_0748) or (EC042_1395)

3. ethanolamine utilization cobalamin adenosyltransferase
   cob(II)alamin + a → cob(II)alamin-[corrinoid adenosyltranferase]  (cytosol)
   Genes: (EC042_2658) or (EC042_0748) or (EC042_1395)

4. RXN-19334
   2 cob(II)alamin-[corrinoid adenosyltranferase] + a [reduced flavoprotein] → 2 cob(I)alamin-[corrinoid adenosyltranferase] + an [oxidized flavoprotein] + 2 H+  (cytosol)

5. RXN-19341
   2 cob(I)alamin + an [oxidized flavoprotein] + 2 H+ → 2 cob(II)alamin + a [reduced flavoprotein]  (cytosol)

Genes: EC042_2658, EC042_0748, EC042_1395